Folate Metabolism in Escherichia coli (genome 562.46746)
Subsystem of BiGGr 562_46746, a genome-scale metabolic model of Escherichia coli (genome 562.46746). It holds 7 reactions and 8 genes.
The model file names no subsystems; reactions are grouped by the subsystem or pathway that their identifiers have in BiGG, VMH, KEGG or MetaCyc, so a group may be only a fragment of its pathway.

1. Glycolaldehyde dehydrogenase, EC 1.2.1.21
   (Z)-1,2-ethenediol + H2O + NAD(1-) → glycolate + 2 hydron + NADH(2-)  (cytosol)
   Genes: OJKICBGK_02698

2. methenyltetrahydrofolate cyclohydrolase, EC 1.5.1.15, 3.5.4.9
   H2O + (6R)-5,10-methenyltetrahydrofolate ⇌ (6R)-10-formyltetrahydrofolate(2-) + hydron  (cytosol)
   Genes: OJKICBGK_04108
   Rhea 23700

3. formyltetrahydrofolate deformylase, EC 3.5.1.10
   (6R)-10-formyltetrahydrofolate(2-) + H2O → formate + hydron + (6S)-5,6,7,8-tetrahydrofolate(2-)  (cytosol)
   Genes: OJKICBGK_02985
   Rhea 19833

4. formate-tetrahydrofolate ligase, EC 6.3.4.3
   ATP(4-) + formate + (6S)-5,6,7,8-tetrahydrofolate(2-) → (6R)-10-formyltetrahydrofolate(2-) + ADP(3-) + phosphate  (cytosol)
   Rhea 20221

5. Glycine Cleavage System, EC 1.4.4.2, 1.8.1.4, 2.1.2.10
   glycine + NAD(1-) + (6S)-5,6,7,8-tetrahydrofolate(2-) → CO2 + (6R)-5,10-methylenetetrahydrofolate(2-) + NADH(2-) + ammonium  (cytosol)
   Genes: OJKICBGK_00908 and OJKICBGK_00909 and OJKICBGK_04574 and OJKICBGK_00907
   Rhea 27758

6. methylenetetrahydrofolate dehydrogenase (NADP), EC 1.5.1.5
   (6R)-5,10-methylenetetrahydrofolate(2-) + NADP(3-) ⇌ (6R)-5,10-methenyltetrahydrofolate + NADPH(4-)  (cytosol)
   Genes: OJKICBGK_04108
   Rhea 22812

7. Aminomethyltransferase, EC 2.1.2.10
   H2O + (6R)-5,10-methenyltetrahydrofolate → (6S)-5-formyltetrahydrofolate(2-) + hydron  (cytosol)
   Genes: OJKICBGK_01284
   Rhea 34767